Aromatic Compounds Degradation, Nicotinic acid pathway in Pantoea dispersa
Subsystem of Pantoea.dispersa_24_model (LanCong07/maize), a genome-scale metabolic model of Pantoea dispersa. It holds 6 reactions and 1 gene.
The model file names no subsystems; reactions are grouped by the subsystem or pathway that their identifiers have in BiGG, VMH, KEGG or MetaCyc, so a group may be only a fragment of its pathway.

1. Nicotinic acid 6 Hydroxylase (NACHY)
   Nicotinate + 0.5 O2 -> 6-Hydroxynicotinate  (cytosol)
   Genes: bin2_fa_18

2. 6 hydroxynicotinic acid monooxygenase (6HNACMO), EC 1.14.13.114
   6-Hydroxynicotinate + 2 H+ + NADH + O2 -> CO2 + 2,5-Dihydroxypyridine + H2O + NAD+  (cytosol)

3. 2 5 dihydroxypyridine dioxygenase (PYRDOX), EC 1.13.11.9
   2,5-Dihydroxypyridine + O2 -> H+ + N-Formyl maleamic acid  (cytosol)

4. N Formyl maleate deformylase (NFMLDF), EC 3.5.1.106
   H2O + N-Formyl maleamic acid -> Formate + H+ + Maleamate  (cytosol)

5. Pyrazinamidase (PYRZAM), EC 3.5.1.107
   H2O + Maleamate -> Maleate + Ammonium  (cytosol)

6. Maleate cis trans isomerase (MALEI), EC 5.2.1.1
   Maleate <-> Fumarate  (cytosol)